One subsystem of AGORA2 Vallitalea sp S15, a genome-scale metabolic model of Vallitalea sp S15, version 2.01: 4 reactions and 5 genes.

- Dimethylallyl diphosphate + Isopentenyl diphosphate => Geranyl diphosphate + Diphosphate in the cytosol. Dimethylallyltranstransferase (EC 2.5.1.1), encoded by C1Y58_RS20020 and unknown genes. Rhea 22411; KEGG R01658; MetaNetX MNXR97512.
- Geranyl diphosphate + Isopentenyl diphosphate => Farnesyl diphosphate + Diphosphate in the cytosol. Geranyltranstransferase (EC 2.5.1.10), encoded by unknown genes and C1Y58_RS20020 and unknown gene. Rhea 19364; KEGG R02003; MetaNetX MNXR99634.
- Farnesyl diphosphate + Isopentenyl diphosphate => 2-trans,6-trans,10-trans-geranylgeranyl diphosphate(3-) + Diphosphate in the cytosol. Farnesyltranstransferase (EC 2.5.1.29), encoded by C1Y58_RS14005 or C1Y58_RS22615. MetaNetX MNXR55435.
- Farnesyl diphosphate + Isopentenyl diphosphate => Diphosphate + trans,trans,cis-Geranylgeranyl diphosphate in the cytosol. Farnesyltranstransferase (Trans, Trans, Cis-Geranylgeranyl Diphosphate-Generating) (EC 2.5.1.-), encoded by C1Y58_RS19480 or C1Y58_RS01985. MetaNetX MNXR99666.

Subsystem: Cholesterol metabolism